One subsystem of 1114 (emmaatlls/git_repository_emma), a genome-scale metabolic model of an organism or community that the file does not name: 12 reactions and 16 genes.
The model file names no subsystems; reactions are grouped by the subsystem or pathway that their identifiers have in BiGG, VMH, KEGG or MetaCyc, so a group may be only a fragment of its pathway.

1. 2-dehydro-3-deoxy-phosphogluconate aldolase, EC 4.1.2.14, 4.1.2.55
   2-Dehydro-3-deoxy-D-gluconate 6-phosphate -> Glyceraldehyde 3-phosphate + Pyruvate  (cytosol)
   Genes: OCMEHE_00522
   Rhea 17089, 17090; KEGG R05605; MetaNetX MNXR97897

2. Transaldolase, EC 2.2.1.2
   Glyceraldehyde 3-phosphate + Sedoheptulose 7-phosphate <-> D-Erythrose 4-phosphate + D-Fructose 6-phosphate  (cytosol)
   Genes: OCMEHE_02754
   Rhea 17053, 17054; KEGG R01827; MetaNetX MNXR104715

3. Sedoheptulose 1,7-bisphosphate D-glyceraldehyde-3-phosphate-lyase, EC 4.1.2.13
   Sedoheptulose 1,7-bisphosphate <-> Dihydroxyacetone phosphate + D-Erythrose 4-phosphate  (cytosol)
   Genes: OCMEHE_00442 or OCMEHE_00785
   Rhea 30167, 30168; KEGG R01829; MetaNetX MNXR99461

4. Transketolase, EC 2.2.1.1
   D-Erythrose 4-phosphate + D-Xylulose 5-phosphate <-> D-Fructose 6-phosphate + Glyceraldehyde 3-phosphate  (cytosol)
   Genes: OCMEHE_02753
   Rhea 27626, 27627; KEGG R01830; MetaNetX MNXR104869

5. Transketolase, EC 2.2.1.1
   Alpha-D-Ribose 5-phosphate + D-Xylulose 5-phosphate <-> Glyceraldehyde 3-phosphate + Sedoheptulose 7-phosphate  (cytosol)
   Genes: OCMEHE_02753
   MetaNetX MNXR104868

6. Beta-D-Glucose-6-phosphate NADP+ 1-oxoreductase, EC 1.1.1.363, 1.1.1.49
   Beta D glucose 6 phosphate + Nicotinamide adenine dinucleotide phosphate -> 6-phospho-D-glucono-1,5-lactone + H+ + Nicotinamide adenine dinucleotide phosphate - reduced  (cytosol)
   Genes: OCMEHE_02087
   KEGG R02736; MetaNetX MNXR99903

7. Glucose 6-phosphate dehydrogenase, EC 1.1.1.363, 1.1.1.49
   D-Glucose 6-phosphate + Nicotinamide adenine dinucleotide phosphate <-> 6-phospho-D-glucono-1,5-lactone + H+ + Nicotinamide adenine dinucleotide phosphate - reduced  (cytosol)
   Genes: OCMEHE_02087 or OCMEHE_02756
   Rhea 15841, 15842; KEGG R00835; MetaNetX MNXR99907

8. 6-phosphogluconolactonase, EC 3.1.1.31
   6-phospho-D-glucono-1,5-lactone + H2O -> 6-Phospho-D-gluconate + H+  (cytosol)
   Genes: OCMEHE_01498 or OCMEHE_02393 or OCMEHE_02758
   Rhea 12556, 12557; KEGG R02035; MetaNetX MNXR102539

9. Phosphogluconate dehydrogenase, EC 1.1.1.351, 1.1.1.44
   6-Phospho-D-gluconate + Nicotinamide adenine dinucleotide phosphate -> CO2 + Nicotinamide adenine dinucleotide phosphate - reduced + D-Ribulose 5-phosphate  (cytosol)
   Genes: OCMEHE_00315 or OCMEHE_01023
   Rhea 10116, 10117; KEGG R01528; MetaNetX MNXR100389

10. Ribulose 5-phosphate 3-epimerase, EC 5.1.3.1
   D-Ribulose 5-phosphate <-> D-Xylulose 5-phosphate  (cytosol)
   Genes: OCMEHE_02801
   Rhea 13677, 13678; KEGG R01529; MetaNetX MNXR104083

11. Phosphoketolase (xylulose-5-phosphate utilizing)
   Phosphate + D-Xylulose 5-phosphate -> Acetyl phosphate + Glyceraldehyde 3-phosphate + H2O  (cytosol)
   Genes: OCMEHE_02400

12. Ribose-5-phosphate isomerase, EC 5.3.1.6
   Alpha-D-Ribose 5-phosphate <-> D-Ribulose 5-phosphate  (cytosol)
   Genes: OCMEHE_01196 or OCMEHE_02184
   MetaNetX MNXR104084

Subsystem: Pentose phosphate pathway